Lactobacillus plantarum strain P22 (Tjmoutinho/Lactobacillus): Purine metabolism
Organism: Lactiplantibacillus plantarum
49 reactions and 42 genes.
The model file names no subsystems; reactions are grouped by the subsystem or pathway that their identifiers have in BiGG, VMH, KEGG or MetaCyc, so a group may be only a fragment of its pathway.

1. ATP phosphohydrolase (protein-secreting), EC 3.6.1.15, 3.6.1.3, 3.6.1.5
   H2O + ATP => ADP + Phosphate + H+  (cytosol)
   Genes: 1590_._325_._peg_._1433 or 1590_._325_._peg_._37

2. ATP:adenylylsulfate 3'-phosphotransferase, EC 2.7.1.25
   ATP + APS <=> ADP + 3-phosphoadenylylsulfate + H+  (cytosol)
   Genes: 1590_._325_._peg_._2256

3. guanosine-3',5'-bis(diphosphate) 3'-diphosphohydrolase, EC 3.1.7.2
   H2O + Guanosine 3',5'-bis(diphosphate) => PPi + GDP  (cytosol)
   Genes: 1590_._325_._peg_._857

4. ATP:AMP phosphotransferase, EC 2.7.4.3
   ATP + AMP + H+ <=> 2 ADP  (cytosol)
   Genes: 1590_._325_._peg_._2335

5. 2'-Deoxyguanosine 5'-triphosphate:oxydized-thioredoxin 2'-oxidoreductase, EC 1.17.4.2
   GTP + trdrd => H2O + dGTP + trdox  (cytosol)
   Genes: 1590_._325_._peg_._1739

6. ATP:dGDP phosphotransferase, EC 2.7.4.6
   ATP + dGDP <=> ADP + dGTP  (cytosol)
   Genes: 1590_._325_._peg_._2426

7. ATP:deoxyguanosine 5'-phosphotransferase, EC 2.7.1.113
   ATP + Deoxyguanosine <=> ADP + H+ + dGMP  (cytosol)
   Genes: ((1590_._325_._peg_._2368 or 1590_._325_._peg_._2771) and (1590_._325_._peg_._2368 or 1590_._325_._peg_._2771)) or (1590_._325_._peg_._2368 or 1590_._325_._peg_._2771)

8. ATP:(d)GMP phosphotransferase, EC 2.7.4.12, 2.7.4.8
   ATP + H+ + dGMP <=> ADP + dGDP  (cytosol)
   Genes: 1590_._325_._peg_._1228 or 1590_._325_._peg_._1228

9. Adenosine ribohydrolase, EC 3.2.2.1, 3.2.2.7, 3.2.2.8
   H2O + Adenosine <=> D-Ribose + Adenine  (cytosol)
   Genes: 1590_._325_._peg_._1144 or 1590_._325_._peg_._2957

10. Xanthosine ribohydrolase, EC 3.2.2.1, 3.2.2.8
   H2O + Xanthosine <=> D-Ribose + XAN  (cytosol)
   Genes: 1590_._325_._peg_._1144

11. Inosine ribohydrolase, EC 3.2.2.1, 3.2.2.2, 3.2.2.8
   H2O + Inosine <=> D-Ribose + HYXN  (cytosol)
   Genes: 1590_._325_._peg_._1144

12. Guanosine ribohydrolase, EC 3.2.2.1, 3.2.2.8
   H2O + Guanosine <=> D-Ribose + Guanine  (cytosol)
   Genes: 1590_._325_._peg_._1144

13. GMP:diphosphate 5-phospho-alpha-D-ribosyltransferase, EC 2.4.2.22, 2.4.2.7, 2.4.2.8
   PRPP + Guanine => PPi + H+ + GMP  (cytosol)
   Genes: 1590_._325_._peg_._1339

14. inosine-5'-phosphate:NADP+ oxidoreductase (aminating), EC 1.6.6.8, 1.7.1.7
   NADPH + 2 H+ + GMP => NADP + NH3 + IMP  (cytosol)
   Genes: 1590_._325_._peg_._505

15. IMP:L-aspartate ligase (GDP-forming), EC 6.3.4.4
   GTP + L-Aspartate + IMP => Phosphate + GDP + 2 H+ + Adenylosuccinate  (cytosol)
   Genes: 1590_._325_._peg_._504

16. N6-(1,2-dicarboxyethyl)AMP AMP-lyase (fumarate-forming), EC 4.3.2.2
   Adenylosuccinate <=> AMP + Fumarate  (cytosol)
   Genes: 1590_._325_._peg_._503 or 1590_._325_._peg_._503

17. 1-(5'-Phosphoribosyl)-5-amino-4-(N-succinocarboxamide)-imidazole AMP-lyase, EC 4.3.2.2
   SAICAR <=> H+ + Fumarate + AICAR  (cytosol)
   Genes: 1590_._325_._peg_._503 or 1590_._325_._peg_._503

18. 10-Formyltetrahydrofolate:5'-phosphoribosyl-5-amino-4-imidazolecarboxamide formyltransferase, EC 2.1.2.3
   10-Formyltetrahydrofolate + AICAR <=> Tetrahydrofolate + FAICAR  (cytosol)
   Genes: 1590_._325_._peg_._1041 and 1590_._325_._peg_._1041

19. 10-Formyltetrahydrofolate:5'-phosphoribosylglycinamide formyltransferase, EC 2.1.2.2
   10-Formyltetrahydrofolate + GAR <=> H+ + Tetrahydrofolate + N-Formyl-GAR  (cytosol)
   Genes: 1590_._325_._peg_._1040 or 1590_._325_._peg_._1040

20. 5'-Phosphoribosylformylglycinamide:L-glutamine amido-ligase (ADP-forming), EC 6.3.5.3
   H2O + ATP + L-Glutamine + N-Formyl-GAR => ADP + Phosphate + L-Glutamate + H+ + 5'-Phosphoribosylformylglycinamidine  (cytosol)
   Genes: 1590_._325_._peg_._1035 and 1590_._325_._peg_._1036 and 1590_._325_._peg_._1037

21. 2-(Formamido)-N1-(5-phosphoribosyl)acetamidine cyclo-ligase (ADP-forming), EC 6.3.3.1
   ATP + 5'-Phosphoribosylformylglycinamidine <=> ADP + Phosphate + H+ + AIR  (cytosol)
   Genes: 1590_._325_._peg_._1039 or 1590_._325_._peg_._1039

22. IMP 1,2-hydrolase (decyclizing), EC 2.1.2.3, 3.5.4.10
   H2O + IMP <=> FAICAR  (cytosol)
   Genes: 1590_._325_._peg_._1041 and 1590_._325_._peg_._1041

23. IMP:NAD+ oxidoreductase, EC 1.1.1.205
   H2O + NAD + IMP <=> NADH + H+ + XMP  (cytosol)
   Genes: 1590_._325_._peg_._439

24. ATP:GMP phosphotransferase, EC 2.7.4.8
   ATP + H+ + GMP <=> ADP + GDP  (cytosol)
   Genes: 1590_._325_._peg_._1228 or 1590_._325_._peg_._1228

25. Guanine aminohydrolase, EC 3.5.4.3
   H2O + H+ + Guanine => NH3 + XAN  (cytosol)
   Genes: 1590_._325_._peg_._3056

26. XMP:pyrophosphate phosphoribosyltransferase, EC 2.4.2.22, 2.4.2.8
   PRPP + XAN => PPi + H+ + XMP  (cytosol)
   Genes: 1590_._325_._peg_._1339 or 1590_._325_._peg_._1940

27. IMP:diphosphate phospho-D-ribosyltransferase, EC 2.4.2.8
   PRPP + HYXN => PPi + H+ + IMP  (cytosol)
   Genes: 1590_._325_._peg_._1339

28. Adenine aminohydrolase, EC 3.5.4.2
   H2O + H+ + Adenine => NH3 + HYXN  (cytosol)
   Genes: 1590_._325_._peg_._3042 or 1590_._325_._peg_._3054

29. AMP:diphosphate phospho-D-ribosyltransferase, EC 2.4.2.7, 2.4.2.8
   PRPP + Adenine => PPi + AMP + H+  (cytosol)
   Genes: 1590_._325_._peg_._3024 or 1590_._325_._peg_._928

30. 5-phosphoribosylamine:diphosphate phospho-alpha-D-ribosyltransferase (glutamate-amidating), EC 2.4.2.14
   H2O + L-Glutamine + PRPP => PPi + L-Glutamate + H+ + 5-Phosphoribosylamine  (cytosol)
   Genes: 1590_._325_._peg_._1038 or 1590_._325_._peg_._1192

31. 5-Phospho-D-ribosylamine:glycine ligase (ADP-forming), EC 6.3.4.13
   ATP + Glycine + 5-Phosphoribosylamine => ADP + Phosphate + H+ + GAR  (cytosol)
   Genes: 1590_._325_._peg_._1042

32. ATP:GDP phosphotransferase, EC 2.7.4.6
   ATP + GDP <=> ADP + GTP  (cytosol)
   Genes: 1590_._325_._peg_._2426

33. 1-(5-Phosphoribosyl)-5-amino-4-carboxyimidazole:L-aspartate ligase (ADP-forming), EC 6.3.2.6
   ATP + L-Aspartate + 5'-Phosphoribosyl-4-carboxy-5-aminoimidazole => ADP + Phosphate + H+ + SAICAR  (cytosol)
   Genes: 1590_._325_._peg_._1034 or 1590_._325_._peg_._1039

34. ATP:IDP phosphotransferase, EC 2.7.4.6
   ATP + IDP <=> ADP + ITP  (cytosol)
   Genes: 1590_._325_._peg_._2426

35. ADPribose ribophosphohydrolase, EC 3.6.1.-, 3.6.1.13, 3.6.1.21
   H2O + ADPribose => AMP + 2 H+ + ribose-5-phosphate  (cytosol)
   Genes: 1590_._325_._peg_._2201

36. ATP:deoxyadenosine 5'-phosphotransferase, EC 2.7.1.76
   ATP + Deoxyadenosine <=> ADP + H+ + dAMP  (cytosol)
   Genes: (1590_._325_._peg_._2368 or 1590_._325_._peg_._2771) and (1590_._325_._peg_._2368 or 1590_._325_._peg_._2771)

37. ATP:dAMP phosphotransferase, EC 2.7.4.11, 2.7.4.3
   ATP + H+ + dAMP <=> ADP + dADP  (cytosol)
   Genes: 1590_._325_._peg_._2335

38. ATP:dADP phosphotransferase, EC 2.7.4.6
   ATP + dADP <=> ADP + dATP  (cytosol)
   Genes: 1590_._325_._peg_._2426

39. 2'-Deoxyadenosine 5'-diphosphate:oxidized-thioredoxin 2'-oxidoreductase, EC 1.17.4.1
   ADP + trdrd => H2O + dADP + trdox  (cytosol)
   Genes: 1590_._325_._peg_._1078 and 1590_._325_._peg_._230 and 1590_._325_._peg_._231

40. ATP:GTP 3'-diphosphotransferase, EC 2.7.6.5
   ATP + GTP <=> AMP + 2 H+ + Guanosine 5'-triphosphate,3'-diphosphate  (cytosol)
   Genes: 1590_._325_._peg_._857 or (1590_._325_._peg_._2239 or 1590_._325_._peg_._2469)

41. 2',3'-Cyclic AMP 3'-nucleotidohydrolase, EC 3.1.4.16
   H2O + 2',3'-Cyclic AMP => H+ + 3'-AMP  (cytosol)
   Genes: 1590_._325_._peg_._576

42. 2',3'-Cyclic GMP 3'-nucleotidohydrolase, EC 3.1.4.16
   H2O + 2',3'-Cyclic GMP => H+ + Gp  (cytosol)
   Genes: 1590_._325_._peg_._576

43. ATP:adenosine 5'-phosphotransferase, EC 2.7.1.20, 2.7.1.74
   ATP + Adenosine <=> ADP + AMP + H+  (cytosol)
   Genes: 1590_._325_._peg_._1318

44. 2'-Deoxyguanosine 5'-diphosphate:oxidized-thioredoxin 2'-oxidoreductase, EC 1.17.4.1
   GDP + trdrd => H2O + dGDP + trdox  (cytosol)
   Genes: 1590_._325_._peg_._1078 and 1590_._325_._peg_._230 and 1590_._325_._peg_._231

45. 5-Hydroxyisourate amidohydrolase, EC 3.5.2.17
   H2O + 5-Hydroxyisourate => H+ + 5-Hydroxy-2-oxo-4-ureido-2,5-dihydro-1H-imidazole-5-carboxylate  (cytosol)
   Genes: 1590_._325_._peg_._1054

46. rxn04457
   5-Hydroxy-2-oxo-4-ureido-2,5-dihydro-1H-imidazole-5-carboxylate => CO2 + (R)-Allantoin  (cytosol)

47. Deoxyadenosine aminohydrolase, EC 3.5.4.4
   H2O + H+ + Deoxyadenosine => NH3 + Deoxyinosine  (cytosol)
   Genes: 1590_._325_._peg_._3056

48. Adenosine aminohydrolase, EC 3.5.4.4
   H2O + H+ + Adenosine => NH3 + Inosine  (cytosol)
   Genes: 1590_._325_._peg_._3056

49. 2'-Deoxyadenosine 5'-triphosphate:oxydized-thioredoxin 2'-oxidoreductase, EC 1.17.4.2
   ATP + trdrd => H2O + dATP + trdox  (cytosol)
   Genes: 1590_._325_._peg_._1739